Pathway: Metabolic pathways - Chitinibacter bivalviorum (part 5 of 7)
KEGG pathway chiz01100
Organism: Chitinibacter bivalviorum (Prokaryotes > Bacteria > Betaproteobacteria > Chitinibacter)
Projected from a reference pathway through KEGG orthologs, so not all of it need apply to this organism.

Adenine ribonucleotide degradation, AMP => Urate (module M00958, partly present):
(3) From the substrate of step 1: AMP <=> Adenosine. AMP + H2O <=> Adenosine + Orthophosphate (R00183, EC 3.1.3.5). Catalysed by 5'-nucleotidase: HQ393_03335; 5'/3'-nucleotidase: surE.
(4) Adenosine <=> Inosine. Adenosine + H2O <=> Inosine + Ammonia (R01560, EC 3.5.4.4). Catalysed by purine-nucleoside/S-methyl-5'-thioadenosine phosphorylase / adenosine deaminase: pgeF (HQ393_00275).
(5) Inosine <=> Hypoxanthine. Inosine + Orthophosphate <=> Hypoxanthine + alpha-D-Ribose 1-phosphate (R01863, EC 2.4.2.1). Catalysed by purine-nucleoside/S-methyl-5'-thioadenosine phosphorylase / adenosine deaminase: pgeF; purine/pyrimidine-nucleoside phosphorylase: HQ393_07555.
(6) Hypoxanthine <=> Xanthine. Reaction R01768 or R01769. No gene is listed for this step.
(7) Xanthine <=> Urate. Reaction R02103 or R02107. No gene is listed for this step.

CDP-Abe biosynthesis, Glc-1P => CDP-Abe (module M01030, partly present):
(1) D-Glucose 1-phosphate <=> CDP-glucose. CTP + D-Glucose 1-phosphate <=> Diphosphate + CDP-glucose (R00956, EC 2.7.7.33). Catalysed by glucose-1-phosphate cytidylyltransferase: rfbF (HQ393_03465).
(2) CDP-glucose <=> CDP-4-dehydro-6-deoxy-D-glucose. CDP-glucose <=> CDP-4-dehydro-6-deoxy-D-glucose + H2O (R02426, EC 4.2.1.45). Catalysed by CDP-glucose 4,6-dehydratase: rfbG (HQ393_03470).
(3) CDP-4-dehydro-6-deoxy-D-glucose <=> CDP-4-dehydro-3,6-dideoxy-D-glucose. CDP-4-dehydro-3,6-dideoxy-D-glucose + NAD+ + H2O <=> CDP-4-dehydro-6-deoxy-D-glucose + NADH + H+ (R03391, EC 1.17.1.1). Catalysed by CDP-4-dehydro-6-deoxyglucose reductase, E3: HQ393_05600. Alternatively: CDP-4-dehydro-3,6-dideoxy-D-glucose + NADP+ + H2O <=> CDP-4-dehydro-6-deoxy-D-glucose + NADPH + H+ (R03392, EC 1.17.1.1). Catalysed by CDP-4-dehydro-6-deoxyglucose reductase, E3: HQ393_05600.
(4) CDP-4-dehydro-3,6-dideoxy-D-glucose <=> CDP-abequose. Reaction R08711. No gene is listed for this step.

Polyamine biosynthesis, arginine => agmatine => putrescine => spermidine (module M00133, partly present):
(1) L-Arginine <=> Agmatine. L-Arginine <=> Agmatine + CO2 (R00566, EC 4.1.1.19). Catalysed by arginine decarboxylase: HQ393_03125.
(2) Agmatine <=> Putrescine. Reaction R01157. No gene is listed for this step.
(3) New starting compound: S-Adenosyl-L-methionine <=> S-Adenosylmethioninamine. S-Adenosyl-L-methionine + H+ <=> S-Adenosylmethioninamine + CO2 (R00178, EC 4.1.1.50). Catalysed by S-adenosylmethionine decarboxylase: speD (HQ393_07655).
(4) S-Adenosylmethioninamine + Putrescine <=> Spermidine. S-Adenosylmethioninamine + Putrescine <=> 5'-Methylthioadenosine + Spermidine (R01920, EC 2.5.1.16). Catalysed by spermidine synthase: HQ393_00890, HQ393_07695, HQ393_15430.

C1-unit interconversion, prokaryotes (module M00140, partly present):
(1) Tetrahydrofolate <=> 5,10-Methylenetetrahydrofolate. Reaction R00945 (HQ393_04730), as in step 1 of module M00346.
(2) 5,10-Methylenetetrahydrofolate <=> 5,10-Methenyltetrahydrofolate. 5,10-Methylenetetrahydrofolate + NADP+ <=> 5,10-Methenyltetrahydrofolate + NADPH (R01220, EC 1.5.1.5). Catalysed by methylenetetrahydrofolate dehydrogenase (NADP+) / methenyltetrahydrofolate cyclohydrolase: folD (HQ393_10010).
(3) 5,10-Methenyltetrahydrofolate <=> 10-Formyltetrahydrofolate. 5,10-Methenyltetrahydrofolate + H2O <=> 10-Formyltetrahydrofolate + H+ (R01655, EC 3.5.4.9). Catalysed by methylenetetrahydrofolate dehydrogenase (NADP+) / methenyltetrahydrofolate cyclohydrolase: folD.
(4) 10-Formyltetrahydrofolate <=> Tetrahydrofolate. Reaction R00943. No gene is listed for this step.

Isoleucine biosynthesis, pyruvate => 2-oxobutanoate (module M00535, partly present):
(1) Pyruvate <=> (R)-2-Methylmalate. Reaction R07399. No gene is listed for this step.
(2) (R)-2-Methylmalate <=> 2-Methylmaleate. (R)-2-Methylmalate <=> 2-Methylmaleate + H2O (R03896, EC 4.2.1.35). Catalysed by 3-isopropylmalate/(R)-2-methylmalate dehydratase large subunit: leuC; 3-isopropylmalate/(R)-2-methylmalate dehydratase small subunit: leuD.
(3) 2-Methylmaleate <=> D-erythro-3-Methylmalate. 2-Methylmaleate + H2O <=> D-erythro-3-Methylmalate (R03898, EC 4.2.1.35). Catalysed by 3-isopropylmalate/(R)-2-methylmalate dehydratase large subunit: leuC; 3-isopropylmalate/(R)-2-methylmalate dehydratase small subunit: leuD.
(4) D-erythro-3-Methylmalate <=> 2-Oxobutanoate. 2-Oxobutanoate + CO2 + NADH + H+ <=> D-erythro-3-Methylmalate + NAD+ (R00994, EC 1.1.1.85). Catalysed by 3-isopropylmalate dehydrogenase: leuB.

Und-P-alpha-L-Ara4N biosynthesis, UDP-Glc => UDP-L-Ara4FN => Und-P-alpha-L-Ara4N (module M00761, partly present):
(1) UDP-glucose <=> UDP-glucuronate. UDP-glucose + H2O + 2 NAD+ <=> UDP-glucuronate + 2 NADH + 2 H+ (R00286, EC 1.1.1.22). Catalysed by UDPglucose 6-dehydrogenase: HQ393_08045.
(2) UDP-glucuronate <=> UDP-L-Ara4O. Reaction R07658. No gene is listed for this step.
(3) UDP-L-Ara4O <=> UDP-L-Ara4N. Reaction R07659. No gene is listed for this step.
(4) UDP-L-Ara4N <=> UDP-L-Ara4FN. Reaction R07660. No gene is listed for this step.
(5) UDP-L-Ara4FN <=> Undecaprenyl phosphate alpha-L-Ara4FN. UDP-L-Ara4FN + di-trans,poly-cis-Undecaprenyl phosphate <=> Undecaprenyl phosphate alpha-L-Ara4FN + UDP (R07661, EC 2.4.2.53). Catalysed by undecaprenyl-phosphate 4-deoxy-4-formamido-L-arabinose transferase: HQ393_02935.
(6) Undecaprenyl phosphate alpha-L-Ara4FN <=> Undecaprenyl phosphate alpha-L-Ara4N. Undecaprenyl phosphate alpha-L-Ara4FN + H2O <=> Undecaprenyl phosphate alpha-L-Ara4N + Formate (R07662, EC 3.5.1.-). Catalysed by undecaprenyl phosphate-alpha-L-ara4FN deformylase: HQ393_02950, HQ393_07790.

Serine biosynthesis, glycerate-3P => serine (module M00020, partly present):
(1) 3-Phospho-D-glycerate <=> 3-Phosphonooxypyruvate. Reaction R01513. No gene is listed for this step.
(2) 3-Phosphonooxypyruvate <=> O-Phospho-L-serine. O-Phospho-L-serine + 2-Oxoglutarate <=> 3-Phosphonooxypyruvate + L-Glutamate (R04173, EC 2.6.1.52). Catalysed by phosphoserine aminotransferase: serC.
(3) O-Phospho-L-serine <=> L-Serine. O-Phospho-L-serine + H2O <=> L-Serine + Orthophosphate (R00582, EC 3.1.3.3). Catalysed by phosphoserine phosphatase: serB (HQ393_04270).

C10-C20 isoprenoid biosynthesis, bacteria (module M00364, partly present):
(1) Dimethylallyl diphosphate + Isopentenyl diphosphate <=> Geranyl diphosphate. Dimethylallyl diphosphate + Isopentenyl diphosphate <=> Diphosphate + Geranyl diphosphate (R01658, EC 2.5.1.1). Catalysed by farnesyl diphosphate synthase: HQ393_02510.
(2) Geranyl diphosphate + Isopentenyl diphosphate <=> trans,trans-Farnesyl diphosphate. Geranyl diphosphate + Isopentenyl diphosphate <=> Diphosphate + trans,trans-Farnesyl diphosphate (R02003, EC 2.5.1.10). Catalysed by farnesyl diphosphate synthase: HQ393_02510.
(3) trans,trans-Farnesyl diphosphate + Isopentenyl diphosphate <=> Geranylgeranyl diphosphate. Reaction R02061. No gene is listed for this step.

Methionine degradation (module M00035, partly present):
(1) L-Methionine <=> S-Adenosyl-L-methionine. Orthophosphate + Diphosphate + S-Adenosyl-L-methionine <=> ATP + L-Methionine + H2O (R00177, EC 2.5.1.6). Catalysed by S-adenosylmethionine synthetase: HQ393_14850.
(2) S-Adenosyl-L-methionine <=> S-Adenosyl-L-homocysteine. Reaction R04858. No gene is listed for this step.
(3) S-Adenosyl-L-homocysteine <=> L-Homocysteine. S-Adenosyl-L-homocysteine + H2O <=> Adenosine + L-Homocysteine (R00192, EC 3.13.2.1). Catalysed by adenosylhomocysteinase: HQ393_14860.
(4) L-Serine + L-Homocysteine <=> L-Cystathionine. Reaction R01290. No gene is listed for this step.

Glycogen degradation, glycogen => glucose-6P (module M00855, partly present):
(1) Starch <=> D-Glucose 1-phosphate. Starch + Orthophosphate <=> Amylose + D-Glucose 1-phosphate (R02111, EC 2.4.1.1). Catalysed by glycogen phosphorylase: HQ393_08585; glycogen debranching enzyme: glgX (HQ393_08605).
(2) D-Glucose 1-phosphate <=> D-Glucose 6-phosphate (R08639, EC 5.4.2.2). Catalysed by phosphoglucomutase: HQ393_08600; phosphomannomutase / phosphoglucomutase: HQ393_13725.

UDP-L-FucNAc biosynthesis, UDP-GlcNAc => UDP-L-FucNAc (module M00923, partly present):
(1) UDP-N-acetyl-alpha-D-glucosamine <=> UDP-2-acetamido-2,6-dideoxy-beta-L-arabino-hexos-4-ulose. UDP-N-acetyl-alpha-D-glucosamine <=> UDP-2-acetamido-2,6-dideoxy-beta-L-arabino-hexos-4-ulose + H2O (R09697, EC 4.2.1.115). Catalysed by UDP-N-acetylglucosamine 4,6-dehydratase: HQ393_01430.
(2) UDP-2-acetamido-2,6-dideoxy-beta-L-arabino-hexos-4-ulose <=> UDP-2-acetamido-2,6-dideoxy-beta-L-lyxo-4-hexulose. Reaction R12553. No gene is listed for this step.
(3) UDP-2-acetamido-2,6-dideoxy-beta-L-lyxo-4-hexulose <=> UDP-2-acetamido-2,6-dideoxy-beta-L-talose. Reaction R12552. No gene is listed for this step.
(4) UDP-2-acetamido-2,6-dideoxy-beta-L-talose <=> UDP-N-acetyl-beta-L-fucosamine (R10676, EC 5.1.3.28). Catalysed by UDP-N-acetyl-L-fucosamine synthase: wecB (HQ393_01435).

Guanine ribonucleotide degradation, GMP => Urate (module M00959, partly present):
(1) GMP <=> Guanosine. GMP + H2O <=> Guanosine + Orthophosphate (R01227, EC 3.1.3.5). Catalysed by 5'-nucleotidase: HQ393_03335; 5'/3'-nucleotidase: surE.
(2) Guanosine <=> Guanine. Guanosine + Orthophosphate <=> Guanine + alpha-D-Ribose 1-phosphate (R02147, EC 2.4.2.1). Catalysed by purine-nucleoside/S-methyl-5'-thioadenosine phosphorylase / adenosine deaminase: pgeF; purine/pyrimidine-nucleoside phosphorylase: HQ393_07555.
(3) Guanine <=> Xanthine. Reaction R01676. No gene is listed for this step.
(4) Xanthine <=> Urate. Reaction R02103 or R02107. No gene is listed for this step.

GDP-DDmanHep biosynthesis, sedoheptulose-7P => GDP-DDmanHep (module M01028, partly present):
(1) Sedoheptulose 7-phosphate <=> D-glycero-alpha-D-manno-Heptose 7-phosphate (R09769, EC 5.3.1.28). Catalysed by D-sedoheptulose 7-phosphate isomerase: HQ393_08740.
(2) D-glycero-alpha-D-manno-Heptose 7-phosphate <=> D-glycero-alpha-D-manno-Heptose 1,7-bisphosphate. Reaction R09770. No gene is listed for this step.
(3) D-glycero-alpha-D-manno-Heptose 1,7-bisphosphate <=> D-glycero-alpha-D-manno-Heptose 1-phosphate. D-glycero-alpha-D-manno-Heptose 1,7-bisphosphate + H2O <=> D-glycero-alpha-D-manno-Heptose 1-phosphate + Orthophosphate (R09771, EC 3.1.3.83). Catalysed by D-glycero-D-manno-heptose 1,7-bisphosphate phosphatase: gmhB.
(4) D-glycero-alpha-D-manno-Heptose 1-phosphate <=> GDP-D-glycero-alpha-D-manno-heptose. Reaction R09772. No gene is listed for this step.

Further reactions:
  2-Hydroxymuconate <=> gamma-Oxalocrotonate (R03966, EC 5.3.2.6). Catalysed by 4-oxalocrotonate tautomerase: HQ393_09145.
  Acetaldehyde <=> Acetyl-CoA. Acetaldehyde + CoA + NAD+ <=> Acetyl-CoA + NADH + H+ (R00228, EC 1.2.1.10). Catalysed by acetaldehyde dehydrogenase / alcohol dehydrogenase: adhE (HQ393_04670).
  2-Hydroxy-5-methyl-cis,cis-muconate <=> 2-Oxo-5-methyl-cis-muconate (R05389, EC 5.3.2.6). Catalysed by 4-oxalocrotonate tautomerase: HQ393_09145.
  3-Oxo-OPC8-CoA <=> OPC6-CoA. OPC6-CoA + Acetyl-CoA <=> CoA + 3-Oxo-OPC8-CoA (R07891, EC 2.3.1.16). Catalysed by acetyl-CoA acyltransferase: HQ393_06115.
  3-Oxo-OPC6-CoA <=> OPC4-CoA. OPC4-CoA + Acetyl-CoA <=> CoA + 3-Oxo-OPC6-CoA (R07895, EC 2.3.1.16). Catalysed by acetyl-CoA acyltransferase: HQ393_06115.
  3-Oxo-OPC4-CoA <=> (+)-7-Isojasmonic acid CoA. (+)-7-Isojasmonic acid CoA + Acetyl-CoA <=> CoA + 3-Oxo-OPC4-CoA (R07899, EC 2.3.1.16). Catalysed by acetyl-CoA acyltransferase: HQ393_06115.
  (Glc)2 (GlcNAc)2 (Man)9 (PP-Dol)1 <=> (Glc)3 (GlcNAc)2 (Man)9 (PP-Dol)1. Dolichyl D-glucosyl phosphate + G10599 <=> Dolichyl phosphate + G00008 (R06264, EC 2.4.1.256). Catalysed by alpha-1,2-glucosyltransferase: HQ393_13865.
  Acetoacetyl-CoA <=> (R)-3-Hydroxybutanoyl-CoA. (R)-3-Hydroxybutanoyl-CoA + NADP+ <=> Acetoacetyl-CoA + NADPH + H+ (R01977, EC 1.1.1.36). Catalysed by acetoacetyl-CoA reductase: phbB (HQ393_03975).
  (R)-3-Hydroxybutanoyl-CoA <=> Crotonoyl-CoA. (R)-3-Hydroxybutanoyl-CoA <=> Crotonoyl-CoA + H2O (R03027, EC 4.2.1.55). Catalysed by 3-hydroxybutyryl-CoA dehydratase: HQ393_09565.
  2-Oxoglutarate <=> L-Glutamate. L-Glutamate + NADP+ + H2O <=> 2-Oxoglutarate + Ammonia + NADPH + H+ (R00248, EC 1.4.1.13). Catalysed by glutamate synthase (NADPH) large chain: gltB (HQ393_11120), gltB (HQ393_11140); glutamate synthase (NADPH) small chain: HQ393_11115, HQ393_11135.
  D-Erythrose 4-phosphate + Glycerone phosphate <=> Sedoheptulose 1,7-bisphosphate. Sedoheptulose 1,7-bisphosphate <=> Glycerone phosphate + D-Erythrose 4-phosphate (R01829, EC 4.1.2.13). Catalysed by fructose-bisphosphate aldolase, class II: HQ393_10535.
  5'-Methylthioadenosine <=> S-Methyl-5-thio-D-ribose 1-phosphate. 5'-Methylthioadenosine + Orthophosphate <=> Adenine + S-Methyl-5-thio-D-ribose 1-phosphate (R01402, EC 2.4.2.28). Catalysed by purine-nucleoside/S-methyl-5'-thioadenosine phosphorylase / adenosine deaminase: pgeF.
  4-Methylthio-2-oxobutanoic acid <=> L-Methionine. 4-Methylthio-2-oxobutanoic acid + L-Glutamate <=> L-Methionine + 2-Oxoglutarate (R07396, EC 2.6.1.57). Catalysed by aromatic-amino-acid transaminase: HQ393_16440.
  Cobyrinate <=> Cob(II)yrinate a,c diamide. Cobyrinate + 2 L-Glutamine + 2 ATP + 2 H2O <=> Cob(II)yrinate a,c diamide + 2 L-Glutamate + 2 ADP + 2 Orthophosphate (R05815, EC 6.3.5.11). Catalysed by cobyrinic acid a,c-diamide synthase: HQ393_03800.
  Geranylgeranyl diphosphate <=> Prephytoene diphosphate. 2 Geranylgeranyl diphosphate <=> Diphosphate + Prephytoene diphosphate (R02065, EC 2.5.1.32). Catalysed by 15-cis-phytoene synthase: hpnD (HQ393_00380).
  Prephytoene diphosphate <=> 15-cis-Phytoene. Prephytoene diphosphate <=> Diphosphate + 15-cis-Phytoene (R04218, EC 2.5.1.32). Catalysed by 15-cis-phytoene synthase: hpnD.
  trans-Anhydromevalonate 5-phosphate <=> Isopentenyl phosphate. trans-Anhydromevalonate 5-phosphate <=> Isopentenyl phosphate + CO2 (R12895, EC 4.1.1.126). Catalysed by flavin prenyltransferase: HQ393_01620.
  (5S,6S)-6-Amino-5-hydroxycyclohexa-1,3-diene-1-carboxylate <=> (1R,6S)-6-Amino-5-oxocyclohex-2-ene-1-carboxylate (R09707, EC 5.3.3.17). Catalysed by trans-2,3-dihydro-3-hydroxyanthranilate isomerase: HQ393_08190, HQ393_09855, HQ393_17400.
  Dolichyl phosphate D-mannose + [Protein]-L-serine <=> (Man)1 (Ser/Thr)1. Dolichyl phosphate D-mannose + [Protein]-L-serine <=> Dolichyl phosphate + G13027 (R07620, EC 2.4.1.109). Catalysed by dolichyl-phosphate-mannose-protein mannosyltransferase: HQ393_16370.
  5-Oxopentanoate <=> Glutarate. 5-Oxopentanoate + NAD+ + H2O <=> Glutarate + NADH + H+ (R02401, EC 1.2.1.20). Catalysed by succinate-semialdehyde dehydrogenase / glutarate-semialdehyde dehydrogenase: HQ393_10525.
  L-2-Aminoadipate 6-semialdehyde <=> L-2-Aminoadipate (R13037). Catalysed by L-aminoadipate-semialdehyde dehydrogenase: HQ393_03920.
  L-2-Aminoadipate <=> 2-Oxoadipate. L-2-Aminoadipate + 2-Oxoglutarate <=> 2-Oxoadipate + L-Glutamate (R01939, EC 2.6.1.39). Catalysed by 2-aminoadipate transaminase: HQ393_11885.
  Hydrogenobyrinate <=> Hydrogenobyrinate a,c diamide. Hydrogenobyrinate + 2 L-Glutamine + 2 ATP + 2 H2O <=> Hydrogenobyrinate a,c diamide + 2 Orthophosphate + 2 L-Glutamate + 2 ADP (R05224, EC 6.3.5.9). Catalysed by cobyrinic acid a,c-diamide synthase: HQ393_03800.
  2-Phosphoglycolate <=> Glycolate. 2-Phosphoglycolate + H2O <=> Glycolate + Orthophosphate (R01334, EC 3.1.3.18). Catalysed by phosphoglycolate phosphatase: HQ393_06345, HQ393_13475, HQ393_16780.
  Glyoxylate + L-Glutamate <=> 2-Oxoglutarate + Glycine. Glycine + 2-Oxoglutarate <=> Glyoxylate + L-Glutamate (R00372, EC 2.6.1.44, 2.6.1.-). Catalysed by alanine-glyoxylate transaminase / serine-glyoxylate transaminase / serine-pyruvate transaminase: HQ393_12395; 2-aminoadipate transaminase: HQ393_11885.
  Glyoxylate <=> Glycine. L-Alanine + Glyoxylate <=> Pyruvate + Glycine (R00369, EC 2.6.1.44, 2.6.1.-). Catalysed by alanine-glyoxylate transaminase / serine-glyoxylate transaminase / serine-pyruvate transaminase: HQ393_12395; 2-aminoadipate transaminase: HQ393_11885.
  Uridine <=> alpha-D-Ribose 1-phosphate. Uridine + Orthophosphate <=> Uracil + alpha-D-Ribose 1-phosphate (R01876, EC 2.4.2.2). Catalysed by purine/pyrimidine-nucleoside phosphorylase: HQ393_07555.
  Demethylmenaquinol <=> Menaquinol. Demethylmenaquinol + S-Adenosyl-L-methionine <=> Menaquinol + S-Adenosyl-L-homocysteine (R09736, EC 2.1.1.163). Catalysed by demethylmenaquinone methyltransferase / 2-methoxy-6-polyprenyl-1,4-benzoquinol methylase: ubiE.
  3-Oxoadipyl-CoA <=> Succinyl-CoA. Succinyl-CoA + Acetyl-CoA <=> CoA + 3-Oxoadipyl-CoA (R00829, EC 2.3.1.16). Catalysed by acetyl-CoA acyltransferase: HQ393_06115.
  Coproporphyrin III <=> Fe-coproporphyrin III. Fe-coproporphyrin III + 2 H+ <=> Coproporphyrin III + Fe2+ (R11329, EC 4.99.1.9). Catalysed by protoporphyrin/coproporphyrin ferrochelatase: HQ393_04415.
  L-Leucine <=> 4-Methyl-2-oxopentanoate. L-Leucine + 2-Oxoglutarate <=> 4-Methyl-2-oxopentanoate + L-Glutamate (R01090, EC 2.6.1.42). Catalysed by branched-chain amino acid aminotransferase: HQ393_09645.
  3-Methylglutaconyl-CoA <=> (S)-3-Hydroxy-3-methylglutaryl-CoA. (S)-3-Hydroxy-3-methylglutaryl-CoA <=> 3-Methylglutaconyl-CoA + H2O (R02085, EC 4.2.1.18). Catalysed by methylglutaconyl-CoA hydratase: HQ393_02400.
  Pyruvate <=> L-Alanine. L-Alanine + 2-Oxoglutarate <=> Pyruvate + L-Glutamate (R00258, EC 2.6.1.2). Catalysed by alanine-synthesizing transaminase: HQ393_01290.
  Coenzyme M 7-mercaptoheptanoylthreonine-phosphate heterodisulfide <=> Coenzyme B + Coenzyme M. Coenzyme B + Coenzyme M + 2 Reduced ferredoxin + 2 CO2 + 2 H+ <=> Coenzyme M 7-mercaptoheptanoylthreonine-phosphate heterodisulfide + 2 Oxidized ferredoxin + 2 Formate (R11944, EC 1.8.98.6). Catalysed by formate dehydrogenase (coenzyme F420) alpha subunit: HQ393_09255.
  Anthraniloyl-CoA <=> 2-Methylquinolin-4-ol. Anthraniloyl-CoA + 2 Malonyl-CoA <=> 2-Methylquinolin-4-ol + 3 CO2 + 3 CoA (R12049, EC 2.3.1.-). Catalysed by acyl carrier protein: acpP (HQ393_09755).
  Indoleglycerol phosphate <=> Indole. Indoleglycerol phosphate <=> Indole + D-Glyceraldehyde 3-phosphate (R02340, EC 4.2.1.20). Catalysed by tryptophan synthase alpha chain: HQ393_05295; tryptophan synthase beta chain: trpB.
  Acetate <=> Acetyl-CoA. ATP + Acetate + CoA <=> AMP + Diphosphate + Acetyl-CoA (R00235, EC 6.2.1.1). Catalysed by acetyl-CoA synthetase: acs (HQ393_00110).
  5,10-Methylenetetrahydrofolate <=> 5-Methyltetrahydrofolate. 5-Methyltetrahydrofolate + NAD+ <=> 5,10-Methylenetetrahydrofolate + NADH + H+ (R07168, EC 1.5.1.54). Catalysed by methylenetetrahydrofolate reductase (NADH): metF (HQ393_16310).
  Thiamin monophosphate <=> Thiamine. Thiamin monophosphate + H2O <=> Thiamine + Orthophosphate (R02135, EC 3.1.3.1, 3.1.3.100). Catalysed by alkaline phosphatase: HQ393_00410, HQ393_00415; ribosome biogenesis GTPase / thiamine phosphate phosphatase: rsgA (HQ393_07295).
  L-Threonine <=> 2-Oxobutanoate. L-Threonine <=> 2-Oxobutanoate + Ammonia (R00996, EC 4.3.1.19). Catalysed by threonine dehydratase: ilvA (HQ393_16265).
  (Gal)1 (GlcNAc)2 (S)1 <=> (Gal)1 (GlcNAc)1 (S)1. G13074 + H2O <=> G01391 + N-Acetyl-D-glucosamine (R07809, EC 3.2.1.52). Catalysed by hexosaminidase: HQ393_00955.
  (Gal)1 (GlcNAc)2 (S)2 <=> (Gal)1 (GlcNAc)1 (S)1. G13073 + H2O <=> G01391 + N-Acetyl-D-glucosamine 6-sulfate (R07810, EC 3.2.1.52). Catalysed by hexosaminidase: HQ393_00955.
  7,8-Dihydroneopterin 3'-triphosphate <=> 6-Pyruvoyltetrahydropterin. 7,8-Dihydroneopterin 3'-triphosphate <=> 6-Pyruvoyltetrahydropterin + Triphosphate (R04286, EC 4.2.3.12). Catalysed by 6-pyruvoyltetrahydropterin/6-carboxytetrahydropterin synthase: HQ393_15960.
  Futalosine <=> Dehypoxanthine futalosine. Futalosine + H2O <=> Dehypoxanthine futalosine + Hypoxanthine (R08587, EC 3.2.2.26). Catalysed by futalosine hydrolase: HQ393_12950.
  Ammonia <=> L-Glutamine. ATP + L-Glutamate + Ammonia <=> ADP + Orthophosphate + L-Glutamine (R00253, EC 6.3.1.2). Catalysed by glutamine synthetase: glnA (HQ393_01785).
  (2R)-3-Sulfolactate <=> 3-Sulfopyruvate. (2R)-3-Sulfolactate + NAD+ <=> 3-Sulfopyruvate + NADH + H+ (R07136, EC 1.1.1.37). Catalysed by malate dehydrogenase: HQ393_02955.
  Acetoacetate <=> (R)-3-Hydroxybutanoate. (R)-3-Hydroxybutanoate + NAD+ <=> Acetoacetate + NADH + H+ (R01361, EC 1.1.1.30). Catalysed by 3-hydroxybutyrate dehydrogenase: HQ393_12065.
  1-Dephospho-KDO2-lipid A <=> 1-PEtN-KDO2-lipid A. Phosphatidylethanolamine + 1-Dephospho-KDO2-lipid A <=> Diacylglycerol + 1-PEtN-KDO2-lipid A (R12202, EC 2.7.8.43). Catalysed by lipid A ethanolaminephosphotransferase: HQ393_15995.
  L-Serine <=> Pyruvate. L-Serine <=> Pyruvate + Ammonia (R00220, EC 4.3.1.17, 4.3.1.19). Catalysed by L-serine dehydratase: HQ393_12475; threonine dehydratase: ilvA.
  8-Amino-7-(carboxyamino)nonanoate <=> Dethiobiotin. 8-Amino-7-(carboxyamino)nonanoate + ATP <=> Dethiobiotin + ADP + Orthophosphate (R12934, EC 6.3.3.3). Catalysed by dethiobiotin synthetase: bioD.
  1D-myo-Inositol 3-phosphate <=> myo-Inositol. 1D-myo-Inositol 3-phosphate + H2O <=> myo-Inositol + Orthophosphate (R01187, EC 3.1.3.25). Catalysed by myo-inositol-1(or 4)-monophosphatase: HQ393_05420, HQ393_12290.
  (S)-Malate <=> Pyruvate + CO2. (S)-Malate + NADP+ <=> Pyruvate + CO2 + NADPH + H+ (R00216, EC 1.1.1.40). Catalysed by malate dehydrogenase (oxaloacetate-decarboxylating)(NADP+): HQ393_03450.
  Sulfate <=> Adenylyl sulfate. ATP + Sulfate <=> Diphosphate + Adenylyl sulfate (R00529, EC 2.7.7.4). Catalysed by sulfate adenylyltransferase subunit 1: cysN (HQ393_15315); sulfate adenylyltransferase subunit 2: cysD (HQ393_15310).
  3'-Phosphoadenylyl sulfate <=> Sulfite. Thioredoxin + 3'-Phosphoadenylyl sulfate <=> Thioredoxin disulfide + Sulfite + Adenosine 3',5'-bisphosphate (R02021, EC 1.8.4.8). Catalysed by phosphoadenosine phosphosulfate reductase: HQ393_08565.
  Sulfite <=> Hydrogen sulfide. Hydrogen sulfide + 3 NADP+ + 3 H2O <=> Sulfite + 3 NADPH + 3 H+ (R00858, EC 1.8.1.2). Catalysed by sulfite reductase (NADPH) hemoprotein beta-component: HQ393_07210.
  UDP-alpha-D-galactose <=> UDP-glucose. UDP-glucose <=> UDP-alpha-D-galactose (R00291, EC 5.1.3.2). Catalysed by UDP-glucose 4-epimerase: galE (HQ393_16145).
  1-Acyl-sn-glycerol 3-phosphate <=> Phosphatidate. Phosphatidate + CoA <=> 1-Acyl-sn-glycerol 3-phosphate + Acyl-CoA (R02241, EC 2.3.1.51). Catalysed by 1-acyl-sn-glycerol-3-phosphate acyltransferase: HQ393_10800, HQ393_15895.
  (S)-1-Pyrroline-5-carboxylate <=> L-Proline. L-Proline + NAD+ <=> (S)-1-Pyrroline-5-carboxylate + NADH + H+ (R01248, EC 1.5.1.2). Catalysed by pyrroline-5-carboxylate reductase: HQ393_01105.
  Succinate semialdehyde <=> Succinate. Succinate semialdehyde + NAD+ + H2O <=> Succinate + NADH + H+ (R00713, EC 1.2.1.16). Catalysed by succinate-semialdehyde dehydrogenase / glutarate-semialdehyde dehydrogenase: HQ393_10525.
  Succinate semialdehyde <=> Succinate. Succinate semialdehyde + NADP+ + H2O <=> Succinate + NADPH + H+ (R00714, EC 1.2.1.16, 1.2.1.79). Catalysed by succinate-semialdehyde dehydrogenase / glutarate-semialdehyde dehydrogenase: HQ393_10525.
  Prephenate <=> L-Arogenate. Oxaloacetate + L-Arogenate <=> L-Aspartate + Prephenate (R01731, EC 2.6.1.57). Catalysed by aromatic-amino-acid transaminase: HQ393_16440.
  alpha-D-Glucose 6-phosphate <=> D-Glucose 1-phosphate. D-Glucose 1-phosphate <=> alpha-D-Glucose 6-phosphate (R00959, EC 5.4.2.2). Catalysed by phosphoglucomutase: HQ393_08600; phosphomannomutase / phosphoglucomutase: HQ393_13725.
  L-Arogenate <=> L-Phenylalanine. L-Arogenate <=> L-Phenylalanine + H2O + CO2 (R00691, EC 4.2.1.51). Catalysed by chorismate mutase / prephenate dehydratase: pheA.
  UDP-N-acetyl-alpha-D-glucosamine <=> UDP-N-acetyl-D-mannosamine (R00420, EC 5.1.3.14). Catalysed by UDP-N-acetylglucosamine 2-epimerase (non-hydrolysing): wecB.
  Hexadecanoic acid <=> Palmitoyl-CoA. ATP + Hexadecanoic acid + CoA <=> AMP + Palmitoyl-CoA + Diphosphate (R01280, EC 6.2.1.3). Catalysed by long-chain-fatty-acid---CoA ligase: HQ393_05405.
  Ubiquinone + NADH + H+ => Ubiquinol + NAD+. Ubiquinone + NADH + H+ + 4 H+ <=> Ubiquinol + NAD+ + 4 H+ (R11945, EC 7.1.1.2). Catalysed by NADH-quinone oxidoreductase subunit A: ndhC (HQ393_08915); NADH-quinone oxidoreductase subunit B: HQ393_08910; NADH-quinone oxidoreductase subunit C: HQ393_08905; NADH-quinone oxidoreductase subunit D: HQ393_08900; NADH-quinone oxidoreductase subunit E: nuoE (HQ393_08895); NADH-quinone oxidoreductase subunit F: nuoF (HQ393_08890); NADH-quinone oxidoreductase subunit G: HQ393_08885; NADH-quinone oxidoreductase subunit H: nuoH (HQ393_08880); NADH-quinone oxidoreductase subunit I: nuoI (HQ393_08875); NADH-quinone oxidoreductase subunit J: HQ393_08870; NADH-quinone oxidoreductase subunit K: nuoK (HQ393_08865); NADH-quinone oxidoreductase subunit L: nuoL (HQ393_08860); NADH-quinone oxidoreductase subunit M: HQ393_08855; NADH-quinone oxidoreductase subunit N: nuoN (HQ393_08850).
  D-Ribose 5-phosphate <=> 5-Phospho-alpha-D-ribose 1-diphosphate. ATP + D-Ribose 5-phosphate <=> AMP + 5-Phospho-alpha-D-ribose 1-diphosphate (R01049, EC 2.7.6.1). Catalysed by ribose-phosphate pyrophosphokinase: HQ393_12020.
  2-Oxoadipate <=> Glutaryl-CoA. 2-Oxoadipate + CoA + NAD+ <=> Glutaryl-CoA + CO2 + NADH + H+ (R01933, EC 1.2.1.-). Catalysed by dihydrolipoyl dehydrogenase: lpdA; 2-oxoglutarate dehydrogenase E2 component (dihydrolipoamide succinyltransferase): odhB.
  Malonyl-[acyl-carrier protein] + Hexadecanoyl-[acp] <=> 3-Oxostearoyl-[acp]. Hexadecanoyl-[acp] + Malonyl-[acyl-carrier protein] <=> 3-Oxostearoyl-[acp] + Acyl-carrier protein + CO2 (R07762, EC 2.3.1.179). Catalysed by 3-oxoacyl-[acyl-carrier-protein] synthase II: fabF.
  3-Oxostearoyl-[acp] <=> (3R)-3-Hydroxyoctadecanoyl-[acyl-carrier protein]. 3-Oxostearoyl-[acp] + NADPH + H+ <=> (3R)-3-Hydroxyoctadecanoyl-[acyl-carrier protein] + NADP+ (R07763, EC 1.1.1.100). Catalysed by 3-oxoacyl-[acyl-carrier protein] reductase: fabG.
  (3R)-3-Hydroxyoctadecanoyl-[acyl-carrier protein] <=> (2E)-Octadecenoyl-[acp]. (3R)-3-Hydroxyoctadecanoyl-[acyl-carrier protein] <=> (2E)-Octadecenoyl-[acp] + H2O (R07764, EC 2.3.1.-, 4.2.1.-). Catalysed by 3-hydroxyacyl-[acyl-carrier-protein] dehydratase: fabZ.
  (2E)-Octadecenoyl-[acp] <=> Octadecanoyl-[acyl-carrier protein]. (2E)-Octadecenoyl-[acp] + NADH + H+ <=> Octadecanoyl-[acyl-carrier protein] + NAD+ (R07765, EC 1.3.1.9). Catalysed by enoyl-[acyl-carrier protein] reductase I: fabI, HQ393_16405.
  CoA <=> Acyl-carrier protein. CoA + Apo-[acyl-carrier protein] <=> Adenosine 3',5'-bisphosphate + Acyl-carrier protein (R01625, EC 2.7.8.-). Catalysed by 4'-phosphopantetheinyl transferase: HQ393_01230.
  Acyl-carrier protein <=> Pantetheine 4'-phosphate. Acyl-carrier protein + H2O <=> Pantetheine 4'-phosphate + Apo-[acyl-carrier protein] (R01623, EC 3.1.4.14). Catalysed by acyl carrier protein phosphodiesterase: HQ393_02220.
  (R)-3-Hydroxybutanoyl-CoA <=> Poly-beta-hydroxybutyrate. n (R)-3-Hydroxybutanoyl-CoA <=> Poly-beta-hydroxybutyrate + n CoA (R04254, EC 2.3.1.304). Catalysed by poly[(R)-3-hydroxyalkanoate] polymerase subunit PhaC: phaC (HQ393_05915), HQ393_10210.
  Propanoyl-CoA <=> Propanoyl phosphate. Propanoyl-CoA + Orthophosphate <=> Propanoyl phosphate + CoA (R00921, EC 2.3.1.8). Catalysed by phosphate acetyltransferase: HQ393_09560; phosphate acetyltransferase: pta.
  Propanoyl-CoA <=> 2-Methylacetoacetyl-CoA. Propanoyl-CoA + Acetyl-CoA <=> CoA + 2-Methylacetoacetyl-CoA (R00927, EC 2.3.1.16). Catalysed by acetyl-CoA acyltransferase: HQ393_06115.
  2,5-Dichloro-4-oxohex-2-enedioate <=> 2,5-Dichloro-carboxymethylenebut-2-en-4-olide. 2,5-Dichloro-carboxymethylenebut-2-en-4-olide + H2O <=> 2,5-Dichloro-4-oxohex-2-enedioate (R06835, EC 3.1.1.45). Catalysed by carboxymethylenebutenolidase: HQ393_01920, HQ393_15120.
  L-Glutamate <=> L-Glutamine. L-Glutamine + H2O <=> L-Glutamate + Ammonia (R00256, EC 6.3.5.5). Catalysed by carbamoyl-phosphate synthase large subunit: carB; carbamoyl-phosphate synthase small subunit: carA.
  L-Glutamate <=> D-Glutamate (R00260, EC 5.1.1.3). Catalysed by glutamate racemase: HQ393_00900.
